AGORA2 Pseudomonas aeruginosa 19BR: Pentose and glucuronate interconversions
Organism: Pseudomonas aeruginosa 19BR
12 reactions and 19 genes.
Reactions are grouped by the subsystem they have in other AGORA2 strains.

1. 2,5-dioxopentanoate:NADP+ 5-oxidoreductase (25DOPOX), EC 1.2.1.3, 1.2.1.26
   2,5-Dioxopentanoate + Water + Nicotinamide adenine dinucleotide phosphate <-> 2-Oxoglutarate + 2 proton + Nicotinamide adenine dinucleotide phosphate - reduced  (cytoplasm)
   Genes: IAI_RS0106535

2. arabinose-5-phosphate isomerase (A5PISO), EC 5.3.1.13
   D-ribulose 5-phosphate(2-) <-> D-Arabinose 5-phosphate  (cytoplasm)
   Genes: IAI_RS0125230

3. L-arabinose isomerase (ARAI), EC 5.3.1.4
   L-arabinose <-> L-Ribulose  (cytoplasm)
   Genes: IAI_RS0131080 or IAI_RS0120325 or IAI_RS0111970 or IAI_RS0113260

4. 2-deoxy-D-gluconate 3-dehydrogenase (DGC3D2)
   2-Dehydro-3-deoxy-D-gluconate + Nicotinamide adenine dinucleotide <-> 2,5-Diketo-3-deoxy-D-gluconate + proton + Nicotinamide adenine dinucleotide - reduced  (cytoplasm)
   Genes: IAI_RS0123365 or WP_019726754.1 or WP_003123438.1

5. 2-deoxy-D-gluconate 3-dehydrogenase (DOGDH)
   2-Deoxy-D-gluconate + Nicotinamide adenine dinucleotide <-> 3-Dehydro-2-deoxy-D-gluconate + proton + Nicotinamide adenine dinucleotide - reduced  (cytoplasm)
   Genes: IAI_RS0123365 or WP_019726754.1

6. D ribose aldose ketose isomerase (DRIBI)
   D-ribose <-> D-ribulose  (cytoplasm)
   Genes: IAI_RS0118120

7. D-Gluconate:NAD+ 5-oxidoreductase (GLCNOR)
   D-gluconate + Nicotinamide adenine dinucleotide <-> 5-Dehydro-D-gluconate + proton + Nicotinamide adenine dinucleotide - reduced  (cytoplasm)
   Genes: IAI_RS0111610

8. ATP:D-ribulose-5-phosphate 1-phosphotransferase (PRKIN), EC 2.7.1.19
   ATP + D-ribulose 5-phosphate(2-) <-> ADP + proton + D-Ribulose 1,5-bisphosphate  (cytoplasm)
   Genes: IAI_RS0110240

9. L-ribulose-5-phosphate 3-epimerase (RB5PE)
   L-Ribulose 5-phosphate <-> L-Xylulose 5-phosphate  (cytoplasm)
   Genes: 1051003.3.644_38.peg

10. Rhamnulose-1-phosphate aldolase (xylulose-1-phosphate) (RMPA2), EC 4.1.2.19
   L-Xylulose 1-phosphate -> Dihydroxyacetone phosphate + glycolaldehyde  (cytoplasm)
   Genes: IAI_RS0120645

11. UDPglucoseNAD+ oxidoreductase (UDPGDr), EC 1.1.1.22
   Water + 2 Nicotinamide adenine dinucleotide + UDPglucose <-> 3 proton + 2 Nicotinamide adenine dinucleotide - reduced + UDP-D-glucuronate  (cytoplasm)
   Genes: WP_016253509.1 or IAI_RS0110585 or IAI_RS0120365

12. xylose isomerase (XYLI1), EC 5.3.1.5
   aldehydo-D-xylose <-> D-xylulose  (cytoplasm)
   Genes: IAI_RS0127300 or WP_003100194.1

Genes: IAI_RS0106535, IAI_RS0125230, IAI_RS0131080, IAI_RS0120325, IAI_RS0111970, IAI_RS0113260, IAI_RS0123365, WP_019726754.1, WP_003123438.1, IAI_RS0118120, IAI_RS0111610, IAI_RS0110240, 1051003.3.644_38.peg, IAI_RS0120645, WP_016253509.1, IAI_RS0110585, IAI_RS0120365, IAI_RS0127300, WP_003100194.1